Azotobacter vinelandii CA6 (jmcamza/biotech-strains-gems): Transport, Inner Membrane
Organism: Azotobacter vinelandii CA6
165 reactions and 95 genes.
The model file names no subsystems; reactions are grouped by the subsystem or pathway that their identifiers have in BiGG, VMH, KEGG or MetaCyc, so a group may be only a fragment of its pathway.

1. 1,2 diacylglycerol transport via flipping (periplasm to cytoplasm, n-C16:1)
   1,2-Diacyl-sn-glycerol (dihexadec-9-enoyl, n-C16:1) [periplasm] => 1,2-Diacyl-sn-glycerol (dihexadec-9-enoyl, n-C16:1) [cytosol]

2. 1,2 diacylglycerol transport via flipping (periplasm to cytoplasm, n-C18:1)
   1,2-Diacyl-sn-glycerol (dioctadec-11-enoyl, n-C18:1) [periplasm] => 1,2-Diacyl-sn-glycerol (dioctadec-11-enoyl, n-C18:1) [cytosol]

3. 2-Acyl-sn-glycero-3-phosphoethanolamine (n-C12:0) transporter via facilitated diffusion (periplasm)
   2-Acyl-sn-glycero-3-phosphoethanolamine (n-C12:0) [periplasm] => 2-Acyl-sn-glycero-3-phosphoethanolamine (n-C12:0) [cytosol]

4. 2-Acyl-sn-glycero-3-phosphoethanolamine (n-C14:0) transporter via facilitated diffusion (periplasm)
   2-Acyl-sn-glycero-3-phosphoethanolamine (n-C14:0) [periplasm] => 2-Acyl-sn-glycero-3-phosphoethanolamine (n-C14:0) [cytosol]

5. 2-Acyl-sn-glycero-3-phosphoethanolamine (n-C14:1) transporter via facilitated diffusion (periplasm)
   2-Acyl-sn-glycero-3-phosphoethanolamine (n-C14:1) [periplasm] => 2-Acyl-sn-glycero-3-phosphoethanolamine (n-C14:1) [cytosol]

6. 2-Acyl-sn-glycero-3-phosphoethanolamine (n-C16:1) transporter via facilitated diffusion (periplasm)
   2-Acyl-sn-glycero-3-phosphoethanolamine (n-C16:1) [periplasm] => 2-Acyl-sn-glycero-3-phosphoethanolamine (n-C16:1) [cytosol]

7. 2-Acyl-sn-glycero-3-phosphoethanolamine (n-C18:1) transporter via facilitated diffusion (periplasm)
   2-Acyl-sn-glycero-3-phosphoethanolamine (n-C18:1) [periplasm] => 2-Acyl-sn-glycero-3-phosphoethanolamine (n-C18:1) [cytosol]

8. 2-Acyl-sn-glycero-3-phosphoglycerol (n-C12:0) transporter via facilitated diffusion (periplasm)
   2-Acyl-sn-glycero-3-phosphoglycerol (n-C12:0) [periplasm] => 2-Acyl-sn-glycero-3-phosphoglycerol (n-C12:0) [cytosol]

9. 2-Acyl-sn-glycero-3-phosphoglycerol (n-C14:0) transporter via facilitated diffusion (periplasm)
   2-Acyl-sn-glycero-3-phosphoglycerol (n-C14:0) [periplasm] => 2-Acyl-sn-glycero-3-phosphoglycerol (n-C14:0) [cytosol]

10. 2-Acyl-sn-glycero-3-phosphoglycerol (n-C14:1) transporter via facilitated diffusion (periplasm)
   2-Acyl-sn-glycero-3-phosphoglycerol (n-C14:1) [periplasm] => 2-Acyl-sn-glycero-3-phosphoglycerol (n-C14:1) [cytosol]

11. 2-Acyl-sn-glycero-3-phosphoglycerol (n-C16:0) transporter via facilitated diffusion (periplasm)
   2-Acyl-sn-glycero-3-phosphoglycerol (n-C16:0) [periplasm] => 2-Acyl-sn-glycero-3-phosphoglycerol (n-C16:0) [cytosol]

12. 2-Acyl-sn-glycero-3-phosphoglycerol (n-C16:1) transporter via facilitated diffusion (periplasm)
   2-Acyl-sn-glycero-3-phosphoglycerol (n-C16:1) [periplasm] => 2-Acyl-sn-glycero-3-phosphoglycerol (n-C16:1) [cytosol]

13. 2-Acyl-sn-glycero-3-phosphoglycerol (n-C18:0) transporter via facilitated diffusion (periplasm)
   2-Acyl-sn-glycero-3-phosphoglycerol (n-C18:0) [periplasm] => 2-Acyl-sn-glycero-3-phosphoglycerol (n-C18:0) [cytosol]

14. 2-Acyl-sn-glycero-3-phosphoglycerol (n-C18:1) transporter via facilitated diffusion (periplasm)
   2-Acyl-sn-glycero-3-phosphoglycerol (n-C18:1) [periplasm] => 2-Acyl-sn-glycero-3-phosphoglycerol (n-C18:1) [cytosol]

15. 2DHGLCNkt tpp
   H+ [periplasm] + 2-Dehydro-D-gluconate [periplasm] => H+ [cytosol] + 2-Dehydro-D-gluconate [cytosol]
   Genes: ACZ5DL_RS11080

16. 3,4DHBZ1t LPAREN pp RPAREN
   H+ [periplasm] + 3,4-Dihydroxybenzoate [periplasm] <=> H+ [cytosol] + 3,4-Dihydroxybenzoate [cytosol]
   Genes: WP_085930859.1

17. DHCINM transport via diffusion   periplasm
   3,4-Dihydroxy-trans-cinnamate [periplasm] <=> 3,4-Dihydroxy-trans-cinnamate [cytosol]

18. 3OXOADPt LPAREN pp RPAREN
   H+ [periplasm] + 3-Oxoadipate [periplasm] <=> H+ [cytosol] + 3-Oxoadipate [cytosol]
   Genes: ACZ5DL_RS15185

19. 4 hydroxyphenylacetate transport in via proton symport periplasm
   H+ [periplasm] + 4-Hydroxyphenylacetate [periplasm] => H+ [cytosol] + 4-Hydroxyphenylacetate [cytosol]
   Genes: WP_012699585.1 or WP_012701166.1 or ACZ5DL_RS04000 or glcC or ACZ5DL_RS00415

20. Acetoacetate transport via proton symport  (periplasm)
   Acetoacetate [periplasm] + H+ [periplasm] <=> Acetoacetate [cytosol] + H+ [cytosol]
   Genes: ACZ5DL_RS07820

21. Cisaconitate transport periplasm
   Cis-Aconitate [periplasm] => Cis-Aconitate [cytosol]

22. Acetate reversible transport via proton symport (periplasm)
   Acetate [periplasm] + H+ [periplasm] <=> Acetate [cytosol] + H+ [cytosol]
   Genes: ACZ5DL_RS08055

23. Na+/Acetate symport (periplasm)
   Acetate [periplasm] + Sodium [periplasm] <=> Acetate [cytosol] + Sodium [cytosol]
   Genes: ACZ5DL_RS07240

24. Adenine transport via proton symport (reversible) (periplasm)
   Adenine [periplasm] + H+ [periplasm] <=> Adenine [cytosol] + H+ [cytosol]
   Genes: ACZ5DL_RS19940

25. 2-oxoglutarate reversible transport via symport (periplasm)
   2-Oxoglutarate [periplasm] + H+ [periplasm] <=> 2-Oxoglutarate [cytosol] + H+ [cytosol]
   Genes: ACZ5DL_RS11985

26. D-alanyl-D-alanine (DalaDala) transport via ABC system (periplasm)
   ATP [cytosol] + H2O [cytosol] + D-Alanyl-D-alanine [periplasm] => ADP [cytosol] + D-Alanyl-D-alanine [cytosol] + H+ [cytosol] + Phosphate [cytosol]
   Genes: (ACZ5DL_RS17850 and ACZ5DL_RS17845 and ACZ5DL_RS17840 and ACZ5DL_RS17835 and ACZ5DL_RS17830) or (ACZ5DL_RS17850 and ACZ5DL_RS17845 and ACZ5DL_RS17840 and ACZ5DL_RS17830 and ACZ5DL_RS09790)

27. Arsenite transporter via sodium antiport (periplasm)
   Arsenite [cytosol] + Sodium [periplasm] => Sodium [cytosol] + Arsenite [periplasm]
   Genes: WP_012701619.1

28. L-aspartate transport via ABC system (periplasm), EC 3.6.3.21
   ATP [cytosol] + H2O [cytosol] + L-Aspartate [periplasm] => ADP [cytosol] + L-Aspartate [cytosol] + H+ [cytosol] + Phosphate [cytosol]
   Genes: ACZ5DL_RS20185 and WP_012699401.1 and ACZ5DL_RS20175 and ACZ5DL_RS20170

29. Aspartate transport via proton symport (2 H) (periplasm)
   L-Aspartate [periplasm] + 2 H+ [periplasm] => L-Aspartate [cytosol] + 2 H+ [cytosol]
   Genes: ACZ5DL_RS09020 or ACZ5DL_RS08055

30. Butanol transport via proton symport (periplasm)
   H+ [periplasm] + Butanol [periplasm] <=> H+ [cytosol] + Butanol [cytosol]

31. Butanesulfonate transport via ABC system (periplasm)
   ATP [cytosol] + H2O [cytosol] + Butanesulfonate [periplasm] => ADP [cytosol] + Butanesulfonate [cytosol] + H+ [cytosol] + Phosphate [cytosol]
   Genes: (ACZ5DL_RS13510 and ACZ5DL_RS13470 and WP_085930868.1) or (ACZ5DL_RS13470 and ACZ5DL_RS09895 and ssuC) or (ACZ5DL_RS13470 and ACZ5DL_RS09895 and WP_085930868.1) or (ACZ5DL_RS13470 and ssuB and ssuC) or (ACZ5DL_RS13470 and ssuB and WP_085930868.1) or (ACZ5DL_RS13380 and ACZ5DL_RS09895 and WP_085930868.1)

32. Butyrate transport via proton symport, reversible (periplasm)
   Butyrate (n-C4:0) [periplasm] + H+ [periplasm] <=> Butyrate (n-C4:0) [cytosol] + H+ [cytosol]
   Genes: ACZ5DL_RS07820

33. Benzoate transport in via proton symport (periplasm)
   H+ [periplasm] + Benzoate [periplasm] => H+ [cytosol] + Benzoate [cytosol]
   Genes: ACZ5DL_RS19575 or ACZ5DL_RS08055

34. Calcium transport via ABC system (periplasm), EC 3.6.3.8
   ATP [cytosol] + H2O [cytosol] + Calcium [periplasm] => ADP [cytosol] + Calcium [cytosol] + H+ [cytosol] + Phosphate [cytosol]
   Genes: ACZ5DL_RS02500

35. L-Cysteinylglycine (Cys-Gly) transport via ABC system (periplasm)
   ATP [cytosol] + H2O [cytosol] + Cys-Gly [periplasm] => ADP [cytosol] + Cys-Gly [cytosol] + H+ [cytosol] + Phosphate [cytosol]
   Genes: (ACZ5DL_RS17850 and ACZ5DL_RS17845 and ACZ5DL_RS17840 and ACZ5DL_RS17835 and ACZ5DL_RS17830) or (ACZ5DL_RS17850 and ACZ5DL_RS17845 and ACZ5DL_RS17840 and ACZ5DL_RS17830 and ACZ5DL_RS09790)

36. CITt kt
   Citrate [periplasm] + H+ [periplasm] => Citrate [cytosol] + H+ [cytosol]
   Genes: ACZ5DL_RS00265

37. CO2 transporter via diffusion (periplasm)
   CO2 [periplasm] <=> CO2 [cytosol]
   Genes: none (spontaneous)

38. Chromate transport via ABC system (periplasm)
   ATP [cytosol] + H2O [cytosol] + Chromate [periplasm] => ADP [cytosol] + H+ [cytosol] + Phosphate [cytosol] + Chromate [cytosol]

39. D-arabinose transport via proton antiport (periplasm)
   H+ [periplasm] + D Arabinose [cytosol] => H+ [cytosol] + D Arabinose [periplasm]
   Genes: cra or ACZ5DL_RS10995

40. D-lactate transport via proton symport (periplasm)
   H+ [periplasm] + D-Lactate [periplasm] <=> H+ [cytosol] + D-Lactate [cytosol]
   Genes: ACZ5DL_RS08045 or ACZ5DL_RS03370 or ACZ5DL_RS03275

41. Ethanesulfonate transport via ABC system (periplasm)
   ATP [cytosol] + H2O [cytosol] + Ethanesulfonate [periplasm] => ADP [cytosol] + Ethanesulfonate [cytosol] + H+ [cytosol] + Phosphate [cytosol]
   Genes: (ACZ5DL_RS13510 and ACZ5DL_RS13470 and WP_085930868.1) or (ACZ5DL_RS13470 and ACZ5DL_RS09895 and ssuC) or (ACZ5DL_RS13470 and ACZ5DL_RS09895 and WP_085930868.1) or (ACZ5DL_RS13470 and ssuB and ssuC) or (ACZ5DL_RS13470 and ssuB and WP_085930868.1) or (ACZ5DL_RS13380 and ACZ5DL_RS09895 and WP_085930868.1) or (ssuB and ssuC and ACZ5DL_RS09365)

42. Ethanol reversible transport via diffusion (periplasm)
   Ethanol [periplasm] <=> Ethanol [cytosol]
   Genes: none (spontaneous)

43. Fatty-acid--CoA ligase (isobutanoate transport via vectoral Co-A coupling)
   ATP [cytosol] + CoA [cytosol] + H+ [periplasm] + Isobutyrate [periplasm] => AMP [cytosol] + H+ [cytosol] + Diphosphate [cytosol] + Isobutyryl-CoA [cytosol]

44. Fatty-acid--CoA ligase (isovalerate transport via vectoral Co-A coupling)
   ATP [cytosol] + CoA [cytosol] + H+ [periplasm] + 3-Methylbutanoic acid [periplasm] => AMP [cytosol] + H+ [cytosol] + Diphosphate [cytosol] + Isovaleryl-CoA [cytosol]

45. Iron (II) transport via ABC system (GTP) (periplasm)
   GTP [cytosol] + H2O [cytosol] + Fe2+ [periplasm] => Fe2+ [cytosol] + GDP [cytosol] + H+ [cytosol] + Phosphate [cytosol]
   Genes: hflX

46. Iron (III) transport via ABC system (GTP) (periplasm)
   GTP [cytosol] + H2O [cytosol] + Fe3+ [periplasm] => Fe3+ [cytosol] + GDP [cytosol] + H+ [cytosol] + Phosphate [cytosol]
   Genes: hflX

47. Enterochelin transport2 via ABC system periplasm
   ATP [cytosol] + Enterochelin [cytosol] + H2O [cytosol] => ADP [cytosol] + H+ [cytosol] + Phosphate [cytosol] + Enterochelin [periplasm]
   Genes: ACZ5DL_RS16060

48. Enterochelin transport (secretion)
   Enterochelin [cytosol] + H+ [periplasm] => H+ [cytosol] + Enterochelin [periplasm]
   Genes: WP_012703436.1

49. Ferulate transport via diffusion   periplasm
   Ferulate [periplasm] <=> Ferulate [cytosol]

50. L-fucose transport via proton symport (periplasm)
   L-Fucose [periplasm] + H+ [periplasm] <=> L-Fucose [cytosol] + H+ [cytosol]
   Genes: fucP

51. Fumarate transport via proton symport (2 H) (periplasm)
   Fumarate [periplasm] + 2 H+ [periplasm] => Fumarate [cytosol] + 2 H+ [cytosol]
   Genes: ACZ5DL_RS09020 or ACZ5DL_RS08055

52. Sn-glycerol-3-phosphoethanolamine transport via ABC system (periplasm)
   ATP [cytosol] + H2O [cytosol] + Sn-Glycero-3-phosphoethanolamine [periplasm] => ADP [cytosol] + Sn-Glycero-3-phosphoethanolamine [cytosol] + H+ [cytosol] + Phosphate [cytosol]

53. Sn-glycerol-3-phosphoglycerol transport via ABC system (periplasm)
   ATP [cytosol] + H2O [cytosol] + Glycerophosphoglycerol [periplasm] => ADP [cytosol] + Glycerophosphoglycerol [cytosol] + H+ [cytosol] + Phosphate [cytosol]

54. D-galactonate transport via proton symport (periplasm)
   D-Galactonate [periplasm] + H+ [periplasm] => D-Galactonate [cytosol] + H+ [cytosol]
   Genes: ACZ5DL_RS24150

55. D-galactarte transport via proton symport, reversible (periplasm)
   D-Galactarate [periplasm] + H+ [periplasm] <=> D-Galactarate [cytosol] + H+ [cytosol]
   Genes: ACZ5DL_RS21145

56. D-galactose transport in via proton symport (periplasm)
   D-Galactose [periplasm] + H+ [periplasm] => D-Galactose [cytosol] + H+ [cytosol]
   Genes: ACZ5DL_RS03945

57. D-galacturonate transport via proton symport, reversible (periplasm)
   D-Galacturonate [periplasm] + H+ [periplasm] <=> D-Galacturonate [cytosol] + H+ [cytosol]
   Genes: ACZ5DL_RS24210

58. D-gluconate transport via proton symport, reversible (periplasm)
   D-Gluconate [periplasm] + H+ [periplasm] <=> D-Gluconate [cytosol] + H+ [cytosol]
   Genes: ACZ5DL_RS13135

59. D-glucarate transport via proton symport, reversible (periplasm)
   D-Glucarate [periplasm] + H+ [periplasm] <=> D-Glucarate [cytosol] + H+ [cytosol]
   Genes: ACZ5DL_RS21145

60. D-glucose transport in via proton symport (periplasm)
   D-Glucose [periplasm] + H+ [periplasm] => D-Glucose [cytosol] + H+ [cytosol]
   Genes: ACZ5DL_RS03945

61. D-glucuronate transport via proton symport, reversible (periplasm)
   D-Glucuronate [periplasm] + H+ [periplasm] <=> D-Glucuronate [cytosol] + H+ [cytosol]
   Genes: ACZ5DL_RS24210

62. L-glutamine transport via ABC system (periplasm), EC 3.6.3.21
   ATP [cytosol] + H2O [cytosol] + L-Glutamine [periplasm] => ADP [cytosol] + L-Glutamine [cytosol] + H+ [cytosol] + Phosphate [cytosol]
   Genes: ACZ5DL_RS13575 and ACZ5DL_RS13565

63. L-glutamate transport via ABC system (periplasm), EC 3.6.3.21
   ATP [cytosol] + H2O [cytosol] + L-Glutamate [periplasm] => ADP [cytosol] + L-Glutamate [cytosol] + H+ [cytosol] + Phosphate [cytosol]
   Genes: ACZ5DL_RS20185 and WP_012699401.1 and ACZ5DL_RS20175 and ACZ5DL_RS20170

64. Glyceraldehyde facilitated diffusion (periplasm)
   D-Glyceraldehyde [periplasm] <=> D-Glyceraldehyde [cytosol]
   Genes: ACZ5DL_RS02135

65. Sn-Glycerol 3-phosphate transport via ABC system (periplasm), EC 3.6.3.20
   ATP [cytosol] + H2O [cytosol] + Glycerol 3-phosphate [periplasm] => ADP [cytosol] + Glycerol 3-phosphate [cytosol] + H+ [cytosol] + Phosphate [cytosol]

66. D-glycerate transport via proton symport, reversible (periplasm)
   (R)-Glycerate [periplasm] + H+ [periplasm] <=> (R)-Glycerate [cytosol] + H+ [cytosol]
   Genes: ACZ5DL_RS21145

67. Glycolate transport via proton symport, reversible (periplasm)
   Glycolate [periplasm] + H+ [periplasm] <=> Glycolate [cytosol] + H+ [cytosol]
   Genes: ACZ5DL_RS08045 or ACZ5DL_RS03370 or ACZ5DL_RS03275

68. Glycolate transport via sodium symport (periplasm)
   Glycolate [periplasm] + Sodium [periplasm] => Glycolate [cytosol] + Sodium [cytosol]
   Genes: ACZ5DL_RS07240

69. Glycerol transport via channel (periplasm)
   Glycerol [cytosol] <=> Glycerol [periplasm]
   Genes: ACZ5DL_RS02135 (can also be spontaneous)

70. Glutathione export via ABC system (cytoplasm to periplasm)
   ATP [cytosol] + Reduced glutathione [cytosol] + H2O [cytosol] => ADP [cytosol] + H+ [cytosol] + Phosphate [cytosol] + Reduced glutathione [periplasm]
   Genes: ACZ5DL_RS07330

71. Guanine transport via diffusion (periplasm)
   Guanine [periplasm] <=> Guanine [cytosol]
   Genes: WP_012701523.1

72. H2O transport via diffusion (periplasm)
   H2O [periplasm] <=> H2O [cytosol]
   Genes: aqpZ (can also be spontaneous)

73. 3-hydroxycinnamic acid transport via proton symport, reversible (periplasm)
   3-hydroxycinnamic acid [periplasm] + H+ [periplasm] <=> 3-hydroxycinnamic acid [cytosol] + H+ [cytosol]
   Genes: mhpT

74. Hexanoate transport via proton symport, reversible (periplasm)
   H+ [periplasm] + Hexanoate (n-C6:0) [periplasm] <=> H+ [cytosol] + Hexanoate (n-C6:0) [cytosol]
   Genes: ACZ5DL_RS07820

75. L-histidine transport via ABC system (periplasm), EC 3.6.3.21
   ATP [cytosol] + H2O [cytosol] + L-Histidine [periplasm] => ADP [cytosol] + H+ [cytosol] + L-Histidine [cytosol] + Phosphate [cytosol]
   Genes: ACZ5DL_RS13575 and ACZ5DL_RS13565

76. L-histidine reversible transport via proton symport (periplasm)
   H+ [periplasm] + L-Histidine [periplasm] <=> H+ [cytosol] + L-Histidine [cytosol]

77. 3-(3-hydroxyphenyl)propionate transport via proton symport, reversible (periplasm)
   3-(3-hydroxy-phenyl)propionate [periplasm] + H+ [periplasm] <=> 3-(3-hydroxy-phenyl)propionate [cytosol] + H+ [cytosol]
   Genes: mhpT

78. ICITt kt
   H+ [periplasm] + Isocitrate [periplasm] <=> H+ [cytosol] + Isocitrate [cytosol]
   Genes: ACZ5DL_RS00265

79. L-isoleucine transport via ABC system (periplasm)
   ATP [cytosol] + H2O [cytosol] + L-Isoleucine [periplasm] => ADP [cytosol] + H+ [cytosol] + L-Isoleucine [cytosol] + Phosphate [cytosol]
   Genes: (ACZ5DL_RS14435 and livG and ACZ5DL_RS14425 and livH and ACZ5DL_RS14415) or (ACZ5DL_RS11455 and ACZ5DL_RS11450 and livM and ACZ5DL_RS11440 and ACZ5DL_RS11435)

80. Isethionate transport via ABC system (periplasm)
   ATP [cytosol] + H2O [cytosol] + Isethionic acid [periplasm] => ADP [cytosol] + H+ [cytosol] + Isethionic acid [cytosol] + Phosphate [cytosol]
   Genes: (ACZ5DL_RS13510 and ACZ5DL_RS13470 and WP_085930868.1) or (ACZ5DL_RS13470 and ACZ5DL_RS09895 and ssuC) or (ACZ5DL_RS13470 and ACZ5DL_RS09895 and WP_085930868.1) or (ACZ5DL_RS13470 and ssuB and ssuC) or (ACZ5DL_RS13470 and ssuB and WP_085930868.1) or (ACZ5DL_RS13380 and ACZ5DL_RS09895 and WP_085930868.1) or (ssuB and ssuC and ACZ5DL_RS09365)

81. KDO(2)-lipid IV A transport via ABC system (periplasm)
   ATP [cytosol] + H2O [cytosol] + KDO(2)-lipid IV(A) [cytosol] => ADP [cytosol] + H+ [cytosol] + Phosphate [cytosol] + KDO(2)-lipid IV(A) [periplasm]
   Genes: ACZ5DL_RS18080 or WP_012700536.1

82. L-leucine transport via ABC system (periplasm)
   ATP [cytosol] + H2O [cytosol] + L-Leucine [periplasm] => ADP [cytosol] + H+ [cytosol] + L-Leucine [cytosol] + Phosphate [cytosol]
   Genes: (ACZ5DL_RS14435 and livG and ACZ5DL_RS14425 and livH and ACZ5DL_RS14415) or (ACZ5DL_RS11455 and ACZ5DL_RS11450 and livM and ACZ5DL_RS11440 and ACZ5DL_RS11435)

83. L-lactate reversible transport via proton symport (periplasm)
   H+ [periplasm] + L-Lactate [periplasm] <=> H+ [cytosol] + L-Lactate [cytosol]
   Genes: ACZ5DL_RS08045 or ACZ5DL_RS03370 or ACZ5DL_RS03275

84. D-Malate transport via proton symport (2 H) (periplasm)
   2 H+ [periplasm] + D-Malate [periplasm] => 2 H+ [cytosol] + D-Malate [cytosol]
   Genes: ACZ5DL_RS09020 or ACZ5DL_RS08055

85. Malate transport via proton symport (2 H) (periplasm)
   2 H+ [periplasm] + L-Malate [periplasm] => 2 H+ [cytosol] + L-Malate [cytosol]
   Genes: ACZ5DL_RS09020 or ACZ5DL_RS08055

86. Maltose transport via ABC system (periplasm), EC 3.6.3.19
   ATP [cytosol] + H2O [cytosol] + Maltose [periplasm] => ADP [cytosol] + H+ [cytosol] + Maltose [cytosol] + Phosphate [cytosol]

87. Maltohexaose transport via ABC system (periplasm)
   ATP [cytosol] + H2O [cytosol] + Maltohexaose [periplasm] => ADP [cytosol] + H+ [cytosol] + Maltohexaose [cytosol] + Phosphate [cytosol]

88. Methanol reversible transport via diffusion (periplasm)
   Methanol [periplasm] <=> Methanol [cytosol]
   Genes: none (spontaneous)

89. Methanesulfonate transport via ABC system (periplasm)
   ATP [cytosol] + H2O [cytosol] + Methanesulfonate [periplasm] => ADP [cytosol] + H+ [cytosol] + Methanesulfonate [cytosol] + Phosphate [cytosol]
   Genes: (ACZ5DL_RS13510 and ACZ5DL_RS13470 and WP_085930868.1) or (ACZ5DL_RS13470 and ACZ5DL_RS09895 and ssuC) or (ACZ5DL_RS13470 and ACZ5DL_RS09895 and WP_085930868.1) or (ACZ5DL_RS13470 and ssuB and ssuC) or (ACZ5DL_RS13470 and ssuB and WP_085930868.1) or (ACZ5DL_RS13380 and ACZ5DL_RS09895 and WP_085930868.1) or (ssuB and ssuC and ACZ5DL_RS09365)

90. Nitrate transport via ABC system (periplasm), EC 3.6.3.26
   ATP [cytosol] + H2O [cytosol] + Nitrate [periplasm] => ADP [cytosol] + H+ [cytosol] + Nitrate [cytosol] + Phosphate [cytosol]
   Genes: ACZ5DL_RS13345 and WP_012700932.1

91. Oxaloacetate transport via proton symport 2 H  periplasm
   2 H+ [periplasm] + Oxaloacetate [periplasm] => 2 H+ [cytosol] + Oxaloacetate [cytosol]
   Genes: ACZ5DL_RS09020 or ACZ5DL_RS08055

92. Orotate transport via proton symport (2 H) (periplasm)
   2 H+ [periplasm] + Orotate [periplasm] => 2 H+ [cytosol] + Orotate [cytosol]
   Genes: ACZ5DL_RS09020 or ACZ5DL_RS08055

93. Phosphatidate transport via ABC system (n-C12:0, periplasm)
   ATP [cytosol] + H2O [cytosol] + 1,2-didodecanoyl-sn-glycerol 3-phosphate [cytosol] => ADP [cytosol] + H+ [cytosol] + Phosphate [cytosol] + 1,2-didodecanoyl-sn-glycerol 3-phosphate [periplasm]
   Genes: ACZ5DL_RS18080 or WP_012700536.1

94. Phosphatidate transport via ABC system (n-C14:0, periplasm)
   ATP [cytosol] + H2O [cytosol] + 1,2-ditetradecanoyl-sn-glycerol 3-phosphate [cytosol] => ADP [cytosol] + H+ [cytosol] + Phosphate [cytosol] + 1,2-ditetradecanoyl-sn-glycerol 3-phosphate [periplasm]
   Genes: ACZ5DL_RS18080 or WP_012700536.1

95. Phosphatidate transport via ABC system (n-C14:1, periplasm)
   ATP [cytosol] + H2O [cytosol] + 1,2-ditetradec-7-enoyl-sn-glycerol 3-phosphate [cytosol] => ADP [cytosol] + H+ [cytosol] + Phosphate [cytosol] + 1,2-ditetradec-7-enoyl-sn-glycerol 3-phosphate [periplasm]
   Genes: ACZ5DL_RS18080 or WP_012700536.1

96. Phosphatidate transport via ABC system (n-C16:0, periplasm)
   ATP [cytosol] + H2O [cytosol] + 1,2-dihexadecanoyl-sn-glycerol 3-phosphate [cytosol] => ADP [cytosol] + H+ [cytosol] + Phosphate [cytosol] + 1,2-dihexadecanoyl-sn-glycerol 3-phosphate [periplasm]
   Genes: ACZ5DL_RS18080 or WP_012700536.1

97. Phosphatidate transport via ABC system (n-C16:1, periplasm)
   ATP [cytosol] + H2O [cytosol] + 1,2-dihexadec-9-enoyl-sn-glycerol 3-phosphate [cytosol] => ADP [cytosol] + H+ [cytosol] + Phosphate [cytosol] + 1,2-dihexadec-9-enoyl-sn-glycerol 3-phosphate [periplasm]
   Genes: ACZ5DL_RS18080 or WP_012700536.1

98. Phosphatidate transport via ABC system (n-C18:0, periplasm)
   ATP [cytosol] + H2O [cytosol] + 1,2-dioctadecanoyl-sn-glycerol 3-phosphate [cytosol] => ADP [cytosol] + H+ [cytosol] + Phosphate [cytosol] + 1,2-dioctadecanoyl-sn-glycerol 3-phosphate [periplasm]
   Genes: ACZ5DL_RS18080 or WP_012700536.1

99. Phosphatidate transport via ABC system (n-C18:1, periplasm)
   ATP [cytosol] + H2O [cytosol] + 1,2-dioctadec-11-enoyl-sn-glycerol 3-phosphate [cytosol] => ADP [cytosol] + H+ [cytosol] + Phosphate [cytosol] + 1,2-dioctadec-11-enoyl-sn-glycerol 3-phosphate [periplasm]
   Genes: ACZ5DL_RS18080 or WP_012700536.1

100. Phenylacetic acid transport via sodium symport MSF
   Sodium [periplasm] + Phenylacetic acid [periplasm] <=> Sodium [cytosol] + Phenylacetic acid [cytosol]
   Genes: ACZ5DL_RS07240

101. Phosphatidylethanolamine transport via ABC system (n-C12:0, periplasm)
   ATP [cytosol] + H2O [cytosol] + Phosphatidylethanolamine (didodecanoyl, n-C12:0) [cytosol] => ADP [cytosol] + H+ [cytosol] + Phosphate [cytosol] + Phosphatidylethanolamine (didodecanoyl, n-C12:0) [periplasm]
   Genes: ACZ5DL_RS18080 or WP_012700536.1 or msbA

102. Phosphatidylethanolamine transport via ABC system (n-C14:0, periplasm)
   ATP [cytosol] + H2O [cytosol] + Phosphatidylethanolamine (ditetradecanoyl, n-C14:0) [cytosol] => ADP [cytosol] + H+ [cytosol] + Phosphate [cytosol] + Phosphatidylethanolamine (ditetradecanoyl, n-C14:0) [periplasm]
   Genes: ACZ5DL_RS18080 or WP_012700536.1

103. Phosphatidylethanolamine transport via ABC system (n-C14:1, periplasm)
   ATP [cytosol] + H2O [cytosol] + Phosphatidylethanolamine (ditetradec-7-enoyl, n-C14:1) [cytosol] => ADP [cytosol] + H+ [cytosol] + Phosphate [cytosol] + Phosphatidylethanolamine (ditetradec-7-enoyl, n-C14:1) [periplasm]
   Genes: ACZ5DL_RS18080 or WP_012700536.1

104. Phosphatidylethanolamine transport via ABC system (n-C16:0, periplasm)
   ATP [cytosol] + H2O [cytosol] + Phosphatidylethanolamine (dihexadecanoyl, n-C16:0) [cytosol] => ADP [cytosol] + H+ [cytosol] + Phosphate [cytosol] + Phosphatidylethanolamine (dihexadecanoyl, n-C16:0) [periplasm]
   Genes: ACZ5DL_RS18080 or WP_012700536.1 or msbA

105. Phosphatidylethanolamine transport via ABC system (n-C16:1, periplasm)
   ATP [cytosol] + H2O [cytosol] + Phosphatidylethanolamine (dihexadec-9enoyl, n-C16:1) [cytosol] => ADP [cytosol] + H+ [cytosol] + Phosphate [cytosol] + Phosphatidylethanolamine (dihexadec-9enoyl, n-C16:1) [periplasm]
   Genes: ACZ5DL_RS18080 or WP_012700536.1 or msbA

106. Phosphatidylethanolamine transport via ABC system (n-C18:0, periplasm)
   ATP [cytosol] + H2O [cytosol] + Phosphatidylethanolamine (dioctadecanoyl, n-C18:0) [cytosol] => ADP [cytosol] + H+ [cytosol] + Phosphate [cytosol] + Phosphatidylethanolamine (dioctadecanoyl, n-C18:0) [periplasm]
   Genes: ACZ5DL_RS18080 or WP_012700536.1 or msbA

107. Phosphatidylethanolamine transport via ABC system (n-C18:1, periplasm)
   ATP [cytosol] + H2O [cytosol] + Phosphatidylethanolamine (dioctadec-11-enoyl, n-C18:1) [cytosol] => ADP [cytosol] + H+ [cytosol] + Phosphate [cytosol] + Phosphatidylethanolamine (dioctadec-11-enoyl, n-C18:1) [periplasm]
   Genes: ACZ5DL_RS18080 or WP_012700536.1 or msbA

108. Phosphatidylglycerol transport via ABC system (n-C12:0, periplasm)
   ATP [cytosol] + H2O [cytosol] + Phosphatidylglycerol (didodecanoyl, n-C12:0) [cytosol] => ADP [cytosol] + H+ [cytosol] + Phosphate [cytosol] + Phosphatidylglycerol (didodecanoyl, n-C12:0) [periplasm]
   Genes: ACZ5DL_RS18080 or WP_012700536.1

109. Phosphatidylglycerol transport via ABC system (n-C14:0, periplasm)
   ATP [cytosol] + H2O [cytosol] + Phosphatidylglycerol (ditetradecanoyl, n-C14:0) [cytosol] => ADP [cytosol] + H+ [cytosol] + Phosphate [cytosol] + Phosphatidylglycerol (ditetradecanoyl, n-C14:0) [periplasm]
   Genes: ACZ5DL_RS18080 or WP_012700536.1

110. Phosphatidylglycerol transport via ABC system (n-C14:1, periplasm)
   ATP [cytosol] + H2O [cytosol] + Phosphatidylglycerol (ditetradec-7-enoyl, n-C14:1) [cytosol] => ADP [cytosol] + H+ [cytosol] + Phosphate [cytosol] + Phosphatidylglycerol (ditetradec-7-enoyl, n-C14:1) [periplasm]
   Genes: ACZ5DL_RS18080 or WP_012700536.1

111. Phosphatidylglycerol transport via ABC system (n-C16:0, periplasm)
   ATP [cytosol] + H2O [cytosol] + Phosphatidylglycerol (dihexadecanoyl, n-C16:0) [cytosol] => ADP [cytosol] + H+ [cytosol] + Phosphate [cytosol] + Phosphatidylglycerol (dihexadecanoyl, n-C16:0) [periplasm]
   Genes: ACZ5DL_RS18080 or WP_012700536.1

112. Phosphatidylglycerol transport via ABC system (n-C16:1, periplasm)
   ATP [cytosol] + H2O [cytosol] + Phosphatidylglycerol (dihexadec-9-enoyl, n-C16:1) [cytosol] => ADP [cytosol] + H+ [cytosol] + Phosphate [cytosol] + Phosphatidylglycerol (dihexadec-9-enoyl, n-C16:1) [periplasm]
   Genes: ACZ5DL_RS18080 or WP_012700536.1

113. Phosphatidylglycerol transport via ABC system (n-C18:0, periplasm)
   ATP [cytosol] + H2O [cytosol] + Phosphatidylglycerol (dioctadecanoyl, n-C18:0) [cytosol] => ADP [cytosol] + H+ [cytosol] + Phosphate [cytosol] + Phosphatidylglycerol (dioctadecanoyl, n-C18:0) [periplasm]
   Genes: ACZ5DL_RS18080 or WP_012700536.1

114. Phosphatidylglycerol transport via ABC system (n-C18:1, periplasm)
   ATP [cytosol] + H2O [cytosol] + Phosphatidylglycerol (dioctadec-11-enoyl, n-C18:1) [cytosol] => ADP [cytosol] + H+ [cytosol] + Phosphate [cytosol] + Phosphatidylglycerol (dioctadec-11-enoyl, n-C18:1) [periplasm]
   Genes: ACZ5DL_RS18080 or WP_012700536.1

115. Phosphatidylglycerophosphate transport via ABC system (n-C12:0, periplasm)
   ATP [cytosol] + H2O [cytosol] + Phosphatidylglycerophosphate (didodecanoyl, n-C12:0) [cytosol] => ADP [cytosol] + H+ [cytosol] + Phosphate [cytosol] + Phosphatidylglycerophosphate (didodecanoyl, n-C12:0) [periplasm]
   Genes: ACZ5DL_RS18080 or WP_012700536.1 or msbA

116. Phosphatidylglycerophosphate transport via ABC system (n-C14:0, periplasm)
   ATP [cytosol] + H2O [cytosol] + Phosphatidylglycerophosphate (ditetradecanoyl, n-C14:0) [cytosol] => ADP [cytosol] + H+ [cytosol] + Phosphate [cytosol] + Phosphatidylglycerophosphate (ditetradecanoyl, n-C14:0) [periplasm]
   Genes: ACZ5DL_RS18080 or WP_012700536.1

117. Phosphatidylglycerophosphate transport via ABC system (n-C14:1, periplasm)
   ATP [cytosol] + H2O [cytosol] + Phosphatidylglycerophosphate (ditetradec-7-enoyl, n-C14:1) [cytosol] => ADP [cytosol] + H+ [cytosol] + Phosphate [cytosol] + Phosphatidylglycerophosphate (ditetradec-7-enoyl, n-C14:1) [periplasm]
   Genes: ACZ5DL_RS18080 or WP_012700536.1

118. Phosphatidylglycerophosphate transport via ABC system (n-C16:0, periplasm)
   ATP [cytosol] + H2O [cytosol] + Phosphatidylglycerophosphate (dihexadecanoyl, n-C16:0) [cytosol] => ADP [cytosol] + H+ [cytosol] + Phosphate [cytosol] + Phosphatidylglycerophosphate (dihexadecanoyl, n-C16:0) [periplasm]
   Genes: ACZ5DL_RS18080 or WP_012700536.1 or msbA

119. Phosphatidylglycerophosphate transport via ABC system (n-C16:1, periplasm)
   ATP [cytosol] + H2O [cytosol] + Phosphatidylglycerophosphate (dihexadec-9-enoyl, n-C16:1) [cytosol] => ADP [cytosol] + H+ [cytosol] + Phosphate [cytosol] + Phosphatidylglycerophosphate (dihexadec-9-enoyl, n-C16:1) [periplasm]
   Genes: ACZ5DL_RS18080 or WP_012700536.1 or msbA

120. Phosphatidylglycerophosphate transport via ABC system (n-C18:0, periplasm)
   ATP [cytosol] + H2O [cytosol] + Phosphatidylglycerophosphate (dioctadecanoyl, n-C18:0) [cytosol] => ADP [cytosol] + H+ [cytosol] + Phosphate [cytosol] + Phosphatidylglycerophosphate (dioctadecanoyl, n-C18:0) [periplasm]
   Genes: ACZ5DL_RS18080 or WP_012700536.1 or msbA

121. Phosphatidylglycerophosphate transport via ABC system (n-C18:1, periplasm)
   ATP [cytosol] + H2O [cytosol] + Phosphatidylglycerophosphate (dioctadec-11-enoyl, n-C18:1) [cytosol] => ADP [cytosol] + H+ [cytosol] + Phosphate [cytosol] + Phosphatidylglycerophosphate (dioctadec-11-enoyl, n-C18:1) [periplasm]
   Genes: ACZ5DL_RS18080 or WP_012700536.1 or msbA

122. L-phenylalanine reversible transport via proton symport (periplasm)
   H+ [periplasm] + L-Phenylalanine [periplasm] <=> H+ [cytosol] + L-Phenylalanine [cytosol]
   Genes: ACZ5DL_RS10085

123. Na+/Propionate symporter (periplasm)
   Sodium [periplasm] + Propionate (n-C3:0) [periplasm] => Sodium [cytosol] + Propionate (n-C3:0) [cytosol]

124. 3-phenylpropionate transport via proton symport, reversible (periplasm)
   H+ [periplasm] + Phenylpropanoate [periplasm] <=> H+ [cytosol] + Phenylpropanoate [cytosol]
   Genes: ACZ5DL_RS12530

125. L-Prolinylglycine (Pro-Gly) transport via ABC system (periplasm)
   ATP [cytosol] + H2O [cytosol] + L-Prolinylglycine [periplasm] => ADP [cytosol] + H+ [cytosol] + Phosphate [cytosol] + L-Prolinylglycine [cytosol]
   Genes: (ACZ5DL_RS17850 and ACZ5DL_RS17845 and ACZ5DL_RS17840 and ACZ5DL_RS17835 and ACZ5DL_RS17830) or (ACZ5DL_RS17850 and ACZ5DL_RS17845 and ACZ5DL_RS17840 and ACZ5DL_RS17830 and ACZ5DL_RS09790)

126. Putrescine transport via ABC system (periplasm), EC 3.6.3.31
   ATP [cytosol] + H2O [cytosol] + Putrescine [periplasm] => ADP [cytosol] + H+ [cytosol] + Phosphate [cytosol] + Putrescine [cytosol]
   Genes: WP_012700734.1 or (ACZ5DL_RS00655 and ACZ5DL_RS00650 and ACZ5DL_RS00645 and WP_012703338.1) or (ACZ5DL_RS00655 and ACZ5DL_RS00650 and ACZ5DL_RS00645 and ACZ5DL_RS00600)

127. P XYLtpp
   P-methyltoluene [periplasm] <=> P-methyltoluene [cytosol]

128. D-ribose transport via ABC system (periplasm), EC 3.6.3.17
   ATP [cytosol] + H2O [cytosol] + D-Ribose [periplasm] => ADP [cytosol] + H+ [cytosol] + Phosphate [cytosol] + D-Ribose [cytosol]
   Genes: ACZ5DL_RS13290

129. Salmochelin S4 transport via ABC system periplasm
   ATP [cytosol] + H2O [cytosol] + Salmochelin-S4 [cytosol] => ADP [cytosol] + H+ [cytosol] + Phosphate [cytosol] + Salmochelin-S4 [periplasm]
   Genes: ACZ5DL_RS16060

130. Salmochelin SX facilitated transport periplasm
   Salmochelin-SX [periplasm] <=> Salmochelin-SX [cytosol]

131. L-serine reversible transport via proton symport (periplasm)
   H+ [periplasm] + L-Serine [periplasm] <=> H+ [cytosol] + L-Serine [cytosol]

132. Spermidine transport out via proton antiport (periplasm)
   Spermidine [cytosol] + H+ [periplasm] => H+ [cytosol] + Spermidine [periplasm]
   Genes: ACZ5DL_RS23250

133. Sulfoacetate transport via ABC system (periplasm)
   ATP [cytosol] + H2O [cytosol] + Sulfoacetate [periplasm] => ADP [cytosol] + H+ [cytosol] + Phosphate [cytosol] + Sulfoacetate [cytosol]
   Genes: (ACZ5DL_RS13510 and ACZ5DL_RS13470 and WP_085930868.1) or (ACZ5DL_RS13470 and ACZ5DL_RS09895 and ssuC) or (ACZ5DL_RS13470 and ACZ5DL_RS09895 and WP_085930868.1) or (ACZ5DL_RS13470 and ssuB and ssuC) or (ACZ5DL_RS13470 and ssuB and WP_085930868.1) or (ACZ5DL_RS13380 and ACZ5DL_RS09895 and WP_085930868.1)

134. T4HCINNM transport via diffusion  periplasm
   Trans 4 Hydroxycinnamate [periplasm] <=> Trans 4 Hydroxycinnamate [cytosol]

135. D Tartrate facilitated transport periplasm
   D-tartrate [periplasm] <=> D-tartrate [cytosol]

136. Taurine transport via ABC system (periplasm), EC 3.6.3.36
   ATP [cytosol] + H2O [cytosol] + Taurine [periplasm] => ADP [cytosol] + H+ [cytosol] + Phosphate [cytosol] + Taurine [cytosol]
   Genes: ssuB and ssuC and ACZ5DL_RS09365

137. L-threonine transport via ABC system (periplasm)
   ATP [cytosol] + H2O [cytosol] + L-Threonine [periplasm] => ADP [cytosol] + H+ [cytosol] + Phosphate [cytosol] + L-Threonine [cytosol]
   Genes: ACZ5DL_RS14435 and livG and ACZ5DL_RS14425 and livH and ACZ5DL_RS14415

138. L-threonine reversible transport via proton symport (periplasm)
   H+ [periplasm] + L-Threonine [periplasm] <=> H+ [cytosol] + L-Threonine [cytosol]

139. L-tyrosine reversible transport via proton symport (periplasm)
   H+ [periplasm] + L-Tyrosine [periplasm] <=> H+ [cytosol] + L-Tyrosine [cytosol]
   Genes: ACZ5DL_RS10085

140. UHBZ1t LPAREN pp RPAREN
   H+ [periplasm] + 4-Hydroxybenzoate [periplasm] <=> 4-Hydroxybenzoate [cytosol] + H+ [cytosol]
   Genes: WP_085930859.1

141. Urea transport via facilitate diffusion (periplasm)
   Urea [periplasm] <=> Urea [cytosol]
   Genes: ACZ5DL_RS02135

142. L-valine transport via ABC system (periplasm)
   ATP [cytosol] + H2O [cytosol] + L-Valine [periplasm] => ADP [cytosol] + H+ [cytosol] + Phosphate [cytosol] + L-Valine [cytosol]
   Genes: (ACZ5DL_RS14435 and livG and ACZ5DL_RS14425 and livH and ACZ5DL_RS14415) or (ACZ5DL_RS11455 and ACZ5DL_RS11450 and livM and ACZ5DL_RS11440 and ACZ5DL_RS11435)

143. Vanillateproton symport transport
   H+ [periplasm] + Vanillate [periplasm] <=> H+ [cytosol] + Vanillate [cytosol]
   Genes: ACZ5DL_RS14120

144. Vanillinproton symport transport
   H+ [periplasm] + Vanillin [periplasm] <=> H+ [cytosol] + Vanillin [cytosol]
   Genes: ACZ5DL_RS14120

145. D-xylose transport in via proton symport (periplasm)
   H+ [periplasm] + D-Xylose [periplasm] => H+ [cytosol] + D-Xylose [cytosol]
   Genes: ACZ5DL_RS00055

146. L-arabinose transport via proton symport (periplasm)
   L-Arabinose [periplasm] + H+ [periplasm] <=> L-Arabinose [cytosol] + H+ [cytosol]

147. L-arabinose transport via proton antiport (periplasm)
   L-Arabinose [cytosol] + H+ [periplasm] => H+ [cytosol] + L-Arabinose [periplasm]
   Genes: ACZ5DL_RS10995

148. L-arginine transport via ABC system (periplasm), EC 3.6.3.21
   ATP [cytosol] + H2O [cytosol] + L-Arginine [periplasm] => ADP [cytosol] + L-Arginine [cytosol] + H+ [cytosol] + Phosphate [cytosol]
   Genes: ACZ5DL_RS13575 and ACZ5DL_RS13565

149. L-arginine transport out via proton antiport (cytoplasm to periplasm)
   L-Arginine [cytosol] + H+ [periplasm] => H+ [cytosol] + L-Arginine [periplasm]
   Genes: WP_012701218.1

150. Arsenate reversible transport via symport (periplasm)
   H+ [periplasm] + Arsenate [periplasm] <=> Arsenate [cytosol] + H+ [cytosol]

151. Arsenate transporter via sodium antiport (periplasm)
   Arsenate [cytosol] + Sodium [periplasm] => Sodium [cytosol] + Arsenate [periplasm]
   Genes: WP_012701619.1

152. Citrate transport via succinate antiport (periplasm)
   Succinate [cytosol] + Citrate [periplasm] => Citrate [cytosol] + Succinate [periplasm]
   Genes: WP_085930874.1

153. Succinate transport via proton symport (2 H) (periplasm)
   2 H+ [periplasm] + Succinate [periplasm] => 2 H+ [cytosol] + Succinate [cytosol]
   Genes: ACZ5DL_RS09020 or ACZ5DL_RS08055

154. Tartrate/succinate antiporter (periplasm)
   Succinate [cytosol] + L-tartrate [periplasm] <=> L-tartrate [cytosol] + Succinate [periplasm]
   Genes: ACZ5DL_RS02940

155. Formate transport via proton symport (uptake only, periplasm)
   Formate [periplasm] + H+ [periplasm] => Formate [cytosol] + H+ [cytosol]
   Genes: ACZ5DL_RS24215

156. Formate transport via diffusion (cytoplasm to periplasm)
   Formate [cytosol] => Formate [periplasm]
   Genes: ACZ5DL_RS24215

157. Oxalate:Formate antiporter (periplasm)
   Formate [cytosol] + Oxalate [periplasm] <=> Oxalate [cytosol] + Formate [periplasm]

158. Indole transport via proton symport, irreversible (periplasm)
   H+ [cytosol] + Indole [cytosol] => H+ [periplasm] + Indole [periplasm]
   Genes: WP_012698877.1 or (WP_012698877.1 and ACZ5DL_RS22670) or (ACZ5DL_RS22670 and ACZ5DL_RS24040) or (ACZ5DL_RS22670 and WP_012700256.1 and ACZ5DL_RS24040) or (WP_012700256.1 and ACZ5DL_RS24040 and ACZ5DL_RS24035)

159. Indole transport via proton symport, reversible (periplasm)
   H+ [periplasm] + Indole [periplasm] <=> H+ [cytosol] + Indole [cytosol]

160. Lactose transport via proton aniport (periplasm)
   Lactose [cytosol] + H+ [periplasm] => H+ [cytosol] + Lactose [periplasm]
   Genes: ACZ5DL_RS10995

161. Lactose transport via proton symport (periplasm)
   H+ [periplasm] + Lactose [periplasm] <=> H+ [cytosol] + Lactose [cytosol]
   Genes: ACZ5DL_RS24090

162. L-lysine transport via ABC system (periplasm), EC 3.6.3.21
   ATP [cytosol] + H2O [cytosol] + L-Lysine [periplasm] => ADP [cytosol] + H+ [cytosol] + L-Lysine [cytosol] + Phosphate [cytosol]
   Genes: ACZ5DL_RS13575 and ACZ5DL_RS13565

163. L-lysine transport out via proton antiport (cytoplasm to periplasm)
   L-Lysine [cytosol] + H+ [periplasm] => H+ [cytosol] + L-Lysine [periplasm]
   Genes: WP_012701218.1 or ACZ5DL_RS01740

164. Melibiose transport in via symport (periplasm)
   H+ [periplasm] + Melibiose [periplasm] => H+ [cytosol] + Melibiose [cytosol]

165. Melibiose transport in via antiport (periplasm)
   Melibiose [cytosol] + H+ [periplasm] => H+ [cytosol] + Melibiose [periplasm]
   Genes: ACZ5DL_RS10995

Genes: ACZ5DL_RS11080, WP_085930859.1, ACZ5DL_RS15185, WP_012699585.1, WP_012701166.1, ACZ5DL_RS04000, glcC, ACZ5DL_RS00415, ACZ5DL_RS07820, ACZ5DL_RS08055, ACZ5DL_RS07240, ACZ5DL_RS19940, ACZ5DL_RS11985, ACZ5DL_RS17850, ACZ5DL_RS17845, ACZ5DL_RS17840, ACZ5DL_RS17835, ACZ5DL_RS17830, ACZ5DL_RS09790, ACZ5DL_RS10995, ACZ5DL_RS13575, ACZ5DL_RS13565, WP_012701218.1, WP_012701619.1, ACZ5DL_RS20185, WP_012699401.1, ACZ5DL_RS20175, ACZ5DL_RS20170, ACZ5DL_RS09020, ACZ5DL_RS13510, ACZ5DL_RS13470, WP_085930868.1, ACZ5DL_RS09895, ssuC, ssuB, ACZ5DL_RS13380, ACZ5DL_RS19575, ACZ5DL_RS02500, WP_085930874.1, ACZ5DL_RS00265, cra, ACZ5DL_RS08045, ACZ5DL_RS03370, ACZ5DL_RS03275, ACZ5DL_RS09365, hflX, ACZ5DL_RS16060, WP_012703436.1, ACZ5DL_RS24215, fucP, ACZ5DL_RS24150, ACZ5DL_RS21145, ACZ5DL_RS03945, ACZ5DL_RS24210, ACZ5DL_RS13135, ACZ5DL_RS02135, ACZ5DL_RS07330, WP_012701523.1, aqpZ, mhpT, ACZ5DL_RS14435, livG, ACZ5DL_RS14425, livH, ACZ5DL_RS14415, ACZ5DL_RS11455, ACZ5DL_RS11450, livM, ACZ5DL_RS11440, ACZ5DL_RS11435, WP_012698877.1, ACZ5DL_RS22670, ACZ5DL_RS24040, WP_012700256.1, ACZ5DL_RS24035, ACZ5DL_RS18080, WP_012700536.1, ACZ5DL_RS24090, ACZ5DL_RS01740, ACZ5DL_RS13345, WP_012700932.1, msbA, ACZ5DL_RS10085, ACZ5DL_RS12530, WP_012700734.1, ACZ5DL_RS00655, ACZ5DL_RS00650, ACZ5DL_RS00645, WP_012703338.1, ACZ5DL_RS00600, ACZ5DL_RS13290, ACZ5DL_RS23250, ACZ5DL_RS02940, ACZ5DL_RS14120, ACZ5DL_RS00055